Nucleotide Salvage Pathway in an organism or community that the file does not name
Subsystem of iRC1080 (opencobra/m_model_collection), a genome-scale metabolic model of an organism or community that the file does not name. It holds 7 reactions and 9 genes.
The model file names no subsystems; reactions are grouped by the subsystem or pathway that their identifiers have in BiGG, VMH, KEGG or MetaCyc, so a group may be only a fragment of its pathway.

1. guanine deaminase (GUAD), EC 3.5.4.3
   Guanine + H2O + 2 H+ => Xanthine + Ammonium  (cytosol)
   Genes: CRv4_Au5.s1.g2142.t1

2. CDP phosphohydrolase (CDPPH), EC 3.6.1.5, 3.6.1.6
   H2O + CDP => Phosphate + H+ + CMP  (cytosol)
   Genes: CRv4_Au5.s6.g12868.t1

3. ATP:thymidine 5'-phosphotransferase (TMDK1), EC 2.7.1.145, 2.7.1.21
   Thymidine + ATP => H+ + ADP + dTMP  (cytosol)
   Genes: CRv4_Au5.s12.g2944.t1

4. UMP kinase (UMPK), EC 2.7.4.14, 2.7.4.22, 2.7.4.4
   UMP + ATP => UDP + ADP  (cytosol)
   Genes: CRv4_Au5.s1.g1566.t1 or CRv4_Au5.s2.g8679.t1

5. dTMP kinase (DTMPK), EC 2.7.4.12, 2.7.4.13, 2.7.4.9
   dUMP + ATP => dUDP + ADP  (cytosol)
   Genes: CRv4_Au5.s3.g10960.t1 or CRv4_Au5.s3.g10961.t1

6. ATP:deoxyuridine 5'-phosphotransferase (DURIK1), EC 2.7.1.145, 2.7.1.21
   Deoxyuridine + ATP => dUMP + H+ + ADP  (cytosol)
   Genes: CRv4_Au5.s12.g2944.t1

7. 2'-Deoxyuridine 5'-monophosphate phosphohydrolase (NTD1), EC 3.1.3.5, 3.1.3.89
   H2O + dUMP => Deoxyuridine + Phosphate  (cytosol)
   Genes: CRv4_Au5.s10.g777.t1 or CRv4_Au5.s13.g4526.t1